A KEGG organism pathway
Organism: Rhodococcus sp. JS3073 (Prokaryotes > Bacteria > Actinomycetota > Rhodococcus)
The steps and any description are KEGG's general ones. This genome's genes are matched to them by orthology.
Only part of this genome's gene assignments is listed here.

Reactions:
  (2R)-3-Sulfolactate <=> 3-Sulfopyruvate. (2R)-3-Sulfolactate + NAD+ <=> 3-Sulfopyruvate + NADH + H+ (R07136, EC 1.1.1.37). Catalysed by malate dehydrogenase: OYT95_05295.

Name of this pathway: Sulfoquinovose metabolism - Rhodococcus sp. JS3073
KEGG pathway rhjs00566
